Phenylalanine, tyrosine and tryptophan biosynthesis in Sinorhizobium meliloti 1021
Subsystem of Sinorhizobium_meliloti_1021_SEED_model (diCenzo-GC/Tn-Core), a genome-scale metabolic model of Sinorhizobium meliloti 1021. It holds 19 reactions and 20 genes.
The model file names no subsystems; reactions are grouped by the subsystem or pathway that their identifiers have in BiGG, VMH, KEGG or MetaCyc, so a group may be only a fragment of its pathway.

1. Phosphoenolpyruvate:D-erythrose-4-phosphate, EC 2.5.1.54
   D-Erythrose4-phosphate + H2O + Phosphoenolpyruvate => DAHP + H+ + Phosphate  (cytosol_0)
   Genes: smc00155

2. 2-Dehydro-3-deoxy-D-arabino-heptonate 7-phosphate phosphate-lyase, EC 4.6.1.3
   DAHP => H+ + 5-Dehydroquinate + Phosphate  (cytosol_0)
   Genes: smc00696

3. 3-Dehydroquinate hydro-lyase, EC 4.2.1.10
   5-Dehydroquinate => H2O + 3-Dehydroshikimate  (cytosol_0)
   Genes: smc01343

4. Shikimate:NADP+ 5-oxidoreductase, EC 1.1.1.25
   NADP + Shikimate <=> H+ + 3-Dehydroshikimate + NADPH  (cytosol_0)
   Genes: smc02791 or smb20037

5. L-Aspartate:2-oxoglutarate aminotransferase, EC 2.6.1.78
   Pretyrosine + Oxaloacetate <=> Prephenate + L-Aspartate  (cytosol_0)
   Genes: smc02393 or smc00710 or sma0387

6. Prephenate hydro-lyase (decarboxylating), EC 4.2.1.91
   Prephenate + H+ => H2O + CO2 + Phenylpyruvate  (cytosol_0)
   Genes: smc02899

7. Prephenate:NADP+ oxidoreductase(decarboxylating), EC 1.3.1.43
   Prephenate + NADP => p-hydroxyphenylpyruvate + CO2 + NADPH  (cytosol_0)
   Genes: smc00711

8. Prephenate:NAD+ oxidoreductase(decarboxylating), EC 1.3.1.52
   Prephenate + NAD => p-hydroxyphenylpyruvate + CO2 + NADH  (cytosol_0)
   Genes: smc00711

9. ATP:shikimate 3-phosphotransferase, EC 2.7.1.71
   ATP + Shikimate <=> 3-phosphoshikimate + ADP  (cytosol_0)
   Genes: smc00695

10. Phosphoenolpyruvate:3-phosphoshikimate, EC 2.5.1.19
   3-phosphoshikimate + Phosphoenolpyruvate => 5-O--1-Carboxyvinyl-3-phosphoshikimate + H+ + Phosphate  (cytosol_0)
   Genes: smc00333

11. 5-O-(1-Carboxyvinyl)-3-phosphoshikimate phosphate-lyase, EC 4.2.3.5
   5-O--1-Carboxyvinyl-3-phosphoshikimate => H+ + Phosphate + Chorismate  (cytosol_0)
   Genes: smc00007

12. Chorismate pyruvate-lyase (amino-accepting), EC 4.1.3.27
   NH3 + Chorismate => H+ + Pyruvate + H2O + Anthranilate  (cytosol_0)
   Genes: smc02725 and smc02725

13. N-(5-Phospho-D-ribosyl)anthranilate:pyrophosphate, EC 2.4.2.18
   Anthranilate + PRPP => N-5-phosphoribosyl-anthranilate + PPi  (cytosol_0)
   Genes: smc00235

14. N-(5-Phospho-beta-D-ribosyl)anthranilate ketol-isomerase, EC 5.3.1.24
   N-5-phosphoribosyl-anthranilate <=> 1-(2-carboxyphenylamino)-1-deoxyribulose 5-phosphate  (cytosol_0)
   Genes: smc02767

15. 1-(2-Carboxyphenylamino)-1-deoxy-D-ribulose-5-phosphate, EC 4.1.1.48
   H+ + 1-(2-carboxyphenylamino)-1-deoxyribulose 5-phosphate => Indoleglycerol phosphate + H2O + CO2  (cytosol_0)
   Genes: smc00236

16. (1S,2R)-1-C-(indol-3-yl)glycerol 3-phosphate, EC 4.2.1.20
   Indoleglycerol phosphate <=> Glyceraldehyde3-phosphate + indol  (cytosol_0)
   Genes: smc02765 and smc02766

17. L-Serine hydro-lyase (adding indoleglycerol-phosphate), EC 4.2.1.20
   indol + L-Serine => L-Tryptophan + H2O  (cytosol_0)
   Genes: smc02765 and smc02766

18. Chorismate pyruvate-lyase (amino-accepting), EC 4.1.3.27
   L-Glutamine + Chorismate => H+ + Pyruvate + L-Glutamate + Anthranilate  (cytosol_0)
   Genes: smc02725 and smc02725

19. Chorismate pyruvatemutase, EC 5.4.99.5
   Chorismate => Prephenate  (cytosol_0)
   Genes: smc03858